446.995 (emmamglass/PATHGENN): Ubiquinone and other terpenoid-quinone biosynthesis
Organism: Legionella pneumophila
25 reactions and 35 genes.
The model file names no subsystems; reactions are grouped by the subsystem or pathway that their identifiers have in BiGG, VMH, KEGG or MetaCyc, so a group may be only a fragment of its pathway.
Identifiers like psin:CAK95_08370 are KEGG genes, often of other species, which seem to stand in for this genome's matching genes.

- 4-Hydroxybenzoyl-CoA + H2O -> 4-Hydroxybenzoate + CoA + H+ in the cytosol. 4-Hydroxybenzoyl-CoA hydrolase (EC 3.1.2.23), encoded by psin:CAK95_08370 or pbm:CL52_13830.
- Farnesylfarnesylgeraniol + 4-Hydroxybenzoate -> 3-Octaprenyl-4-hydroxybenzoate + PPi + H+ in the cytosol. All-Trans-Octaprenyl-Diphosphate:4-Hydroxybenzoate 3-Octaprenyltransferase (EC 2.5.1.-, 2.5.1.39), encoded by lpn:lpg1430.
- Polyprenyl diphosphate + 4-Hydroxybenzoate <-> 4-Hydroxy-3-polyprenylbenzoate + PPi + H+ in the cytosol. Polyisopentenylpyrolinate:4-hydroxybenzoate nonaprenyltransferase (EC 2.5.1.-, 2.5.1.39), encoded by lpn:lpg1430.
- CO2 + 2-Polyprenylphenol <-> H+ + 4-Hydroxy-3-polyprenylbenzoate in the cytosol. 4-hydroxy-3-polyprenylbenzoate carboxy-lyase (EC 4.1.1.-), encoded by lpf:lpl2862 or lpn:lpg2883.
- 2-Octaprenyl-3-methyl-5-hydroxy-6-methoxy-1,4-benzoquinone + S-Adenosyl-L-methionine <-> Ubiquinone-8 + S-Adenosyl-homocysteine + 3 H+ in the cytosol. R05614 (EC 2.1.1.64), encoded by als:DJ013_00840 or cff:CFF8240_1609 or chih:GWR21_10390 or ret:RHE_CH02423 or sphi:TS85_01210 or nim:W01_07410 or lpn:lpg1699.
- 2-Octaprenyl-6-hydroxyphenol + S-Adenosyl-L-methionine <-> 2-Octaprenyl-6-methoxyphenol + S-Adenosyl-homocysteine + H+ in the cytosol. S-Adenosyl-L-Methionine:3-(All-Trans-Octaprenyl)Benzene-1,2-Diol 2-O-Methyltransferase (EC 2.1.1.222), encoded by als:DJ013_00840 or cff:CFF8240_1609 or chih:GWR21_10390 or ret:RHE_CH02423 or sphi:TS85_01210 or nim:W01_07410 or lpn:lpg1699.
- 3-Polyprenylcatechol + S-Adenosyl-L-methionine <-> 2-Polyprenyl-6-methoxyphenol + S-Adenosyl-homocysteine + H+ in the cytosol. S-Adenosyl-L-Methionine:3-Polyprenylcatechol 1-O-Methyltransferase; (EC 2.1.1.-, 2.1.1.222), encoded by als:DJ013_00840 or cff:CFF8240_1609 or chih:GWR21_10390 or ret:RHE_CH02423 or sphi:TS85_01210 or nim:W01_07410 or lpn:lpg1699.
- 2-Polyprenyl-3-methyl-5-hydroxy-6-methoxy-1,4-benzoquinone + S-Adenosyl-L-methionine <-> Q + S-Adenosyl-homocysteine in the cytosol. R08781 (EC 2.1.1.114, 2.1.1.64), encoded by als:DJ013_00840 or cff:CFF8240_1609 or chih:GWR21_10390 or ret:RHE_CH02423 or sphi:TS85_01210 or nim:W01_07410 or lpn:lpg1699.
- 2-Polyprenyl-6-methoxy-1,4-benzoquinone + S-Adenosyl-L-methionine <-> 2-Polyprenyl-3-methyl-6-methoxy-1,4-benzoquinone + S-Adenosyl-homocysteine + H+ in the cytosol. R08774 (EC 2.1.1.201), encoded by sfq:C7J90_08960 or plh:VT85_06250 or nwa:Nwat_0856 or anm:GFC28_1688 or lpf:lpl2818.
- 2dmmq7 + S-Adenosyl-L-methionine <-> mql7 + S-Adenosyl-homocysteine + H+ in the cytosol. S-Adenosyl-L-Methione:Demethylmenaquinone Methyltransferase (EC 2.1.1.163), encoded by sfq:C7J90_08960 or plh:VT85_06250 or nwa:Nwat_0856 or anm:GFC28_1688 or lpf:lpl2818.
- Demethylmenaquinol + S-Adenosyl-L-methionine <-> Menaquinol + S-Adenosyl-homocysteine + H+ in the cytosol. S-adenosyl-L-methione:demethylmenaquinol methyltransferase (EC 2.1.1.163), encoded by sfq:C7J90_08960 or plh:VT85_06250 or nwa:Nwat_0856 or anm:GFC28_1688 or lpf:lpl2818.
- NADH + H+ + mql7 <-> NAD + Menaquinol in the cytosol. Nadh:Menaquinone Oxidoreductase (EC 1.6.5.2), encoded by lph:LPV_0765 or esj:SJ05684_b55300 or dat:HRM2_16600.
- NADPH + O2 + 2-Polyprenyl-3-methyl-6-methoxy-1,4-benzoquinone <-> 2-Polyprenyl-3-methyl-5-hydroxy-6-methoxy-1,4-benzoquinone + H2O + NADP in the cytosol. R08775 (EC 1.14.13.-), encoded by lpo:LPO_0029.
- O2 + 2-Polyprenyl-6-methoxyphenol <-> 2-Polyprenyl-6-methoxy-1,4-benzoquinone + H2O in the cytosol. R08773 (EC 1.14.13.-), encoded by lpf:lpl0080.
- 2-Octaprenyl-6-methoxy-1,4-benzoquinone + S-Adenosyl-L-methionine -> 2-Octaprenyl-3-methyl-6-methoxy-1,4-benzoquinone + S-Adenosyl-homocysteine + H+ in the cytosol. rxn03397_c (EC 2.1.1.201), encoded by sfq:C7J90_08960 or plh:VT85_06250 or nwa:Nwat_0856 or anm:GFC28_1688 or lpf:lpl2818.
- Demethylphylloquinone + S-Adenosyl-L-methionine -> Vitamin K1 + S-Adenosyl-homocysteine + H+ in the cytosol. rxn04674 (EC 2.1.1.163), encoded by sfq:C7J90_08960 or plh:VT85_06250 or nwa:Nwat_0856 or anm:GFC28_1688 or lpf:lpl2818.
- L-Tyrosine + 2-Oxoglutarate <-> L-Glutamate + p-hydroxyphenylpyruvate in the cytosol. Tyrosine Transaminase (EC 2.6.1.1, 2.6.1.5, 2.6.1.57), encoded by hfe:HFELIS_01330 or lpf:lpl1974 or lpf:lpl2454 or lpf:lpl1206 or mdv:C5Q96_00430 or lpf:lpl0073.
- p-hydroxyphenylpyruvate + O2 -> Homogentisate + CO2 in the cytosol. 4-Hydroxyphenylpyruvate-Dioxygenase-Rxn.E (EC 1.13.11.27), encoded by lpo:LPO_2357.
- 2-Octaprenylphenol + NADPH + O2 + H+ -> 2-Octaprenyl-6-hydroxyphenol + H2O + NADP in the cytosol. rxn03394 (EC 1.14.13.-), encoded by lpf:lpl0081.
- 2-Polyprenylphenol + NADPH + O2 + H+ <-> H2O + NADP + 3-Polyprenylcatechol in the cytosol. 2-polyprenylphenol,NADPH:oxygen oxidoreductase (6-hydroxylating), encoded by lpf:lpl0081.
- 2-Succinyl-5-enolpyruvyl-6-hydroxy-3-cyclohexene-1-carboxylate -> SHCHC + Pyruvate in the cytosol. 5-Enolpyruvoyl-6-Hydroxy-2-Succinylcyclohex-3-Ene-1-Carboxylate Pyruvate-Lyase [(1R,6R)-6-Hydroxy-2-Succinylcyclohexa-2,4-Diene-1-Carboxylate-Forming] (EC 4.2.99.20), encoded by meku:HUW50_02925 or oac:Oscil6304_1887.
- SHCHC -> Succinylbenzoate + H2O in the cytosol. (1R,6R)-6-hydroxy-2-succinylcyclohexa-2,4-diene-1-carboxylate hydrolyase (2-succinylbenzoate-forming) (EC 4.2.1.113), encoded by aap:NT05HA_0092.
- delta-Tocopherol + S-Adenosyl-L-methionine -> beta-Tocopherol + S-Adenosyl-homocysteine + H+ in the cytosol. RXN-2562 (EC 2.1.1.95), encoded by sphb:EP837_02656.
- gamma-Tocopherol + S-Adenosyl-L-methionine -> Vitamin E + S-Adenosyl-homocysteine + H+ in the cytosol. S-adenosyl-L-methionine:gamma-tocopherol 5-O-methyltransferase (EC 2.1.1.95), encoded by sphb:EP837_02656.
- Chorismate -> Pyruvate + 4-Hydroxybenzoate in the cytosol. chorismate pyruvate-lyase (4-hydroxybenzoate-forming) (EC 4.1.3.40), encoded by tmc:LMI_1798.